A KEGG organism pathway
Organism: Lacticaseibacillus paracasei LC2W (Prokaryotes > Bacteria > Bacilli > Lacticaseibacillus)
Genes are placed on KEGG's reference pathway by orthology. The organism may not use every step.

Reaction sequence 1
1) D-Ribulose 5-phosphate + Formaldehyde <=> D-arabino-Hex-3-ulose 6-phosphate (R05338, EC 4.1.2.43). Catalysed by 3-hexulose-6-phosphate synthase: LC2W_0417, LC2W_0448.
2) D-arabino-Hex-3-ulose 6-phosphate <=> D-Fructose 6-phosphate (R05339, EC 5.3.1.27). Catalysed by 6-phospho-3-hexuloisomerase: LC2W_0418, LC2W_0449.
3) D-Fructose 6-phosphate => D-Fructose 1,6-bisphosphate. ATP + D-Fructose 6-phosphate <=> ADP + D-Fructose 1,6-bisphosphate (R00756, EC 2.7.1.11). Catalysed by 6-phosphofructokinase 1: pfkA (LC2W_1528).
4) D-Fructose 1,6-bisphosphate <=> D-Glyceraldehyde 3-phosphate. D-Fructose 1,6-bisphosphate <=> Glycerone phosphate + D-Glyceraldehyde 3-phosphate (R01068, EC 4.1.2.13). Catalysed by fructose-bisphosphate aldolase, class II: LC2W_0345, fba (LC2W_0391), fba (LC2W_0404), fba (LC2W_0428), LC2W_0501, gatY (LC2W_2948), gatY (LC2W_2953).

Further reactions
Glycine => L-Serine. 5,10-Methylenetetrahydrofolate + Glycine + H2O <=> Tetrahydrofolate + L-Serine (R00945, EC 2.1.2.1). Catalysed by glycine hydroxymethyltransferase: glyA (LC2W_1325).
2-Phospho-D-glycerate <=> Phosphoenolpyruvate. 2-Phospho-D-glycerate <=> Phosphoenolpyruvate + H2O (R00658, EC 4.2.1.11). Catalysed by enolase 1/2/3: eno (LC2W_1120).
Acetate <=> Acetyl phosphate. ATP + Acetate <=> ADP + Acetyl phosphate (R00315, EC 2.7.2.1). Catalysed by acetate kinase: ackA1 (LC2W_0150), ackA1 (LC2W_2321).
Acetyl phosphate <=> Acetyl-CoA. Acetyl-CoA + Orthophosphate <=> CoA + Acetyl phosphate (R00230, EC 2.3.1.8). Catalysed by phosphate acetyltransferase: LC2W_1150.
D-Fructose 1,6-bisphosphate => D-Fructose 6-phosphate. D-Fructose 1,6-bisphosphate + H2O <=> D-Fructose 6-phosphate + Orthophosphate (R00762, EC 3.1.3.11). Catalysed by fructose-1,6-bisphosphatase III: LC2W_2165.
L-Serine => 5,10-Methylenetetrahydromethanopterin. L-Serine + 5,6,7,8-Tetrahydromethanopterin <=> 5,10-Methylenetetrahydromethanopterin + Glycine + H2O (R09099, EC 2.1.2.1). Catalysed by glycine hydroxymethyltransferase: glyA.
2-Phospho-D-glycerate <=> 3-Phospho-D-glycerate (R01518, EC 5.4.2.11). Catalysed by 2,3-bisphosphoglycerate-dependent phosphoglycerate mutase: LC2W_1876, LC2W_2283, LC2W_2506.

The pathway described above: Methane metabolism - Lacticaseibacillus paracasei LC2W
KEGG pathway lce00680
Class: Metabolism > Energy metabolism

Methane is metabolized principally by methanotrophs and methanogens in the global carbon cycle. Methanotrophs consume methane as the only source of carbon, while methanogens produce methane as a metabolic byproduct. Methylotrophs, which are microorganisms that can obtain energy for growth by oxidizing one-carbon compounds, such as methanol and methane, are situated between methanotrophs and methanogens. Methanogens can obtain energy for growth by converting a limited number of substrates to methane under anaerobic conditions. Three types of methanogenic pathways are known: CO2 to methane, methanol to methane, and acetate to methane. Methanogens use 2-mercaptoethanesulfonate (CoM; coenzyme M) as the terminal methyl carrier in methanogenesis and have four enzymes for CoM biosynthesis. Coenzyme B-Coenzyme M heterodisulfide reductase (Hdr), requiring for the final reaction steps of methanogenic pathway, is divided into two types: cytoplasmic HdrABC in most methanogens and membrane-bound HdrED in Methanosarcina species. In methanotrophs and methyltrophs methane is oxidized to form formaldehyde, which is at the diverging point for further oxidation to CO2 for energy source and assimilation for biosynthesis. There are three pathways that convert formaldehyde to C2 or C3 compounds: serine pathway, ribulose monophosphate pathway, and xylulose monophosphate pathway. The first two pathways are found in prokaryotes and the third is found in yeast. As a special case of methylotrophs, various amines can be used as carbon sources in trimethylamine metabolism.

Modules complete in this genome
Formaldehyde assimilation, ribulose monophosphate pathway (M00345)
